Path2Models BMID000000142087: Ascorbate and aldarate metabolism
Organism: Bacillus thuringiensis serovar kurstaki str. HD73
1 reaction and 2 genes.
The model assigns no subsystems; reactions are grouped by the KEGG pathway of their KEGG reaction, so a group may be only a fragment of its pathway. Arrows are two-way because the pipeline did not curate directions.

- H2O + UDP-D-glucose(2-) + 2 NAD(+) <=> 3 H(+) + 2 NADH(2-) + UDP-alpha-D-glucuronate(3-) in the intracellular. UDP-glucose:NAD+ 6-oxidoreductase (EC 1.1.1.22), encoded by HD73_5604 or HD73_5670.

Genes: HD73_5604, HD73_5670